Citric acid cycle in Sarcina nov ERR2221381
Subsystem of AGORA2 Sarcina nov ERR2221381, a genome-scale metabolic model of Sarcina nov ERR2221381, version 2.01. It holds 12 reactions and 12 genes.

reaction | equation | compartment | EC | gene rule | PMID
ACONTa: aconitase (half-reaction A, Citrate hydro-lyase) | Citrate <=> cis-Aconitate + H2O | cytosol | 4.2.1.3 | unknown gene and ERR2221381.contigs.RAST.CDS.1178 | -
ACONTb: aconitase (half-reaction B, Isocitrate hydro-lyase) | cis-Aconitate + H2O <=> Isocitrate | cytosol | 4.2.1.3 | unknown gene and ERR2221381.contigs.RAST.CDS.1178 | -
ICDHx: isocitrate dehydrogenase NAD | Isocitrate + NAD+ <=> 2-Oxoglutarate + CO2 + NADH | cytosol | 1.1.1.41 | - | -
ICDHyr: isocitrate dehydrogenase (NADP) | Isocitrate + NADP+ <=> 2-Oxoglutarate + CO2 + NADPH | cytosol | 1.1.1.42 | - | -
OOR2r: 2-oxoglutarate synthase (rev) | CO2 + Reduced ferredoxin + Succinyl-CoA <=> 2-Oxoglutarate + CoA + Oxidized ferredoxin + H+ | cytosol | 1.2.7.3 | (ERR2221381.contigs.RAST.CDS.975 or ERR2221381.contigs.RAST.CDS.735) or ERR2221381.contigs.RAST.CDS.737 or (ERR2221381.contigs.RAST.CDS.736 or ERR2221381.contigs.RAST.CDS.976) or ERR2221381.contigs.RAST.CDS.734 | -
PPCKr: phosphoenolpyruvate carboxykinase | ATP + Oxaloacetate <=> ADP + CO2 + Phosphoenolpyruvate | cytosol | 4.1.1.49 | ERR2221381.contigs.RAST.CDS.3487 | -
FRD2: fumarate reductase | Fumarate + Menaquinol 8 => Menaquinone 8 + Succinate | cytosol | 1.3.99.1 | unknown genes and (ERR2221381.contigs.RAST.CDS.702 or ERR2221381.contigs.RAST.CDS.703) and unknown genes | -
SUCD1: succinate dehydrogenase | FAD + Succinate <=> FADH2 + Fumarate | cytosol | 1.3.5.2 | ERR2221381.contigs.RAST.CDS.703 or ERR2221381.contigs.RAST.CDS.702 | -
FRD3: fumarate reductase | 2-Demethylmenaquinol 8 + Fumarate => 2-Demethylmenaquinone 8 + Succinate | cytosol | 1.3.99.1 | unknown genes and (ERR2221381.contigs.RAST.CDS.702 or ERR2221381.contigs.RAST.CDS.703) and unknown genes | -
SUCDi: succinate dehydrogenase (irreversible) | Ubiquinone-8 + Succinate => Fumarate + Ubiquinol-8 | cytosol | 1.3.5.2 | unknown genes and (ERR2221381.contigs.RAST.CDS.703 or ERR2221381.contigs.RAST.CDS.702) and unknown gene | -
FRD7: fumarate reductase | Fumarate + Ubiquinol-8 => Ubiquinone-8 + Succinate | cytosol | 1.3.99.1 | - | -
FUM: Fumarase | Fumarate + H2O <=> L-malate | cytosol | 4.2.1.2 | ERR2221381.contigs.RAST.CDS.2702 or ERR2221381.contigs.RAST.CDS.2701 | -

Genes: ERR2221381.contigs.RAST.CDS.1178, ERR2221381.contigs.RAST.CDS.702, ERR2221381.contigs.RAST.CDS.703, ERR2221381.contigs.RAST.CDS.2702, ERR2221381.contigs.RAST.CDS.2701, ERR2221381.contigs.RAST.CDS.975, ERR2221381.contigs.RAST.CDS.735, ERR2221381.contigs.RAST.CDS.737, ERR2221381.contigs.RAST.CDS.736, ERR2221381.contigs.RAST.CDS.976, ERR2221381.contigs.RAST.CDS.734, ERR2221381.contigs.RAST.CDS.3487